Folate biosynthesis in an organism or community that the file does not name
Subsystem of 1496.2546.PATRIC.KEGGprot.bhi (csbl/cdifficile_diet_interactions), a genome-scale metabolic model of an organism or community that the file does not name. It holds 12 reactions and 16 genes.
The model file names no subsystems; reactions are grouped by the subsystem or pathway that their identifiers have in BiGG, VMH, KEGG or MetaCyc, so a group may be only a fragment of its pathway.
Gene identifiers with a prefix, such as cdc:CD196_1317, appear to be sequence matches in KEGG and can belong to other species.

- Chorismate + L-Glutamine ⇌ ADC + L-Glutamate in the cytosol. Aminodeoxychorismate Synthase (EC 2.6.1.85), encoded by cdc:CD196_1317 or cdc:CD196_1318.
- Dihydropteroate + ATP + L-Glutamate → ADP + Phosphate + H+ + Dihydrofolate in the cytosol. 7,8-dihydrofolate synthetase (EC 6.3.2.12, 6.3.2.17), encoded by cdc:CD196_3065 or erm:EYR00_09860.
- ADC → ABEE + Pyruvate + H+ in the cytosol. Aminodeoxychorismate Lyase (EC 4.1.3.38), encoded by cdf:CD630_14470 or cst:CLOST_1762.
- ABEE + 2-Amino-4-hydroxy-6-hydroxymethyl-7-8-dihydropteridinediphosphate → PPi + Dihydropteroate in the cytosol. (2-amino-4-hydroxy-7,8-dihydropteridin-6-yl)methyl-diphosphate:4-aminobenzoate 2-amino-4-hydroxydihydropteridine-6-methenyltransferase (EC 2.5.1.15), encoded by pdc:CDIF630_01614.
- H2O + GTP → 8-amino-2,12,12-trihydroxy-4,4a,5a,6,9,10,11,11a,12,12a-decahydro-[1,3,2]dioxaphosphinino[4',5':5,6]pyrano[3,2-g]pteridine 2-oxide + PPi + H+ in the cytosol. Molybdenum Cofactor Biosynthesis Protein 1 (EC 4.1.99.18), encoded by csep:CP523_15675 or cdf:CD630_17130 or mbu:Mbur_0301.
- H2O + GTP → Formamidopyrimidine nucleoside triphosphate + H+ in the cytosol. Gtp 8,9-Hydrolase (EC 3.5.4.16), encoded by cdf:CD630_14490 or fva:FV113G1_34140.
- H2O + Formamidopyrimidine nucleoside triphosphate ⇌ 2,5-Diaminopyrimidine nucleoside triphosphate + Formate + H+ in the cytosol. Formamidopyrimidine Nucleoside Triphosphate Amidohydrolase (EC 3.5.4.16), encoded by cdf:CD630_14490 or fva:FV113G1_34140.
- 2,5-Diaminopyrimidine nucleoside triphosphate ⇌ 2,5-Diamino-6-(5'-triphosphoryl-3',4'-trihydroxy-2'-oxopentyl)- amino-4-oxopyrimidine in the cytosol. 2,5-Diaminopyrimidine Nucleoside Triphosphate Mutase (EC 3.5.4.16), encoded by cdf:CD630_14490 or fva:FV113G1_34140.
- 2,5-Diamino-6-(5'-triphosphoryl-3',4'-trihydroxy-2'-oxopentyl)- amino-4-oxopyrimidine → H2O + 7,8-Dihydroneopterin 3'-triphosphate in the cytosol. 2-Amino-4-Hydroxy-6-(Erythro-1,2,3-Trihydroxypropyl) Dihydropteridine Triphosphate Hydrolase (EC 3.5.4.16), encoded by cdf:CD630_14490 or fva:FV113G1_34140.
- 7,8-Dihydroneopterin 3'-triphosphate + 3 H2O → Dihydroneopterin + 3 Phosphate + 2 H+ in the cytosol. 2-Amino-4-Hydroxy-6-(Erythro-1,2,3-Trihydroxypropyl) Dihydropteridine Triphosphate Phosphohydrolase (Alkaline Optimum) (EC 3.1.3.1), encoded by llm:llmg_1854 or pmo:Pmob_1448.
- Dihydroneopterin ⇌ Glycolaldehyde + 6-hydroxymethyl dihydropterin in the cytosol. Dihydroneopterin Aldolase (EC 4.1.2.25), encoded by cdc:CD196_1323.
- 6-hydroxymethyl dihydropterin + ATP ⇌ 2-Amino-4-hydroxy-6-hydroxymethyl-7-8-dihydropteridinediphosphate + AMP + 2 H+ in the cytosol. 2-amino-4-hydroxy-6-hydroxymethyldihydropteridine diphosphokinase (EC 2.7.6.3), encoded by cdc:CD196_1324.

Genes: cdc:CD196_1317, cdc:CD196_1318, cdf:CD630_14470, cst:CLOST_1762, cdc:CD196_3065, erm:EYR00_09860, csep:CP523_15675, cdf:CD630_17130, mbu:Mbur_0301, llm:llmg_1854, pmo:Pmob_1448, cdc:CD196_1324, cdf:CD630_14490, fva:FV113G1_34140, pdc:CDIF630_01614, cdc:CD196_1323